Organism: Escherichia coli (strain ATCC 8739 / DSM 1576 / Crooks)
Category: Metabolite Pathway / Metabolic

## Summary
Phospholipids are membrane components in E. coli. The major phospholipids of E. coli are phosphatidylethanolamine, phosphatidylglycerol, and cardiolipin. All phospholipids contain sn-glycerol-3-phosphate esterified with fatty acids at the sn-1 and sn-2 positions. The reaction starts from a glycerone phosphate (dihydroxyacetone phosphate) produced in glycolysis. The glycerone phosphate is transformed into an sn-glycerol 3-phosphate (glycerol 3 phosphate) by NADPH-driven glycerol-3-phosphate dehydrogenase. sn-Glycerol 3-phosphate is transformed to a 1-acyl-sn-glycerol 3-phosphate (lysophosphatidic acid). This can be achieved by an sn-glycerol-3-phosphate acyltransferase that interacts either with a long-chain acyl-CoA or with an acyl-[acp]. The 1-acyl-sn-glycerol 3-phosphate is transformed into a 1,2-diacyl-sn-glycerol 3-phosphate (phosphatidic acid) through a 1-acylglycerol-3-phosphate O-acyltransferase. This compound is then converted into a CPD-diacylglycerol through a CTP phosphatidate cytididyltransferase. CPD-diacylglycerol can be transformed either into an L-1-phosphatidylserine or an L-1-phosphatidylglycerol-phosphate through a phosphatidylserine synthase or a phosphatidylglycerophosphate synthase, respectively. The L-1-phosphatidylserine transforms into L-1-phosphatidylethanolamine through a phosphatidylserine decarboxylase. On the other hand, L-1-phosphatidylglycerol-phosphate gets transformed into an L-1-phosphatidyl-glycerol through a phosphatidylglycerophosphatase. These 2 products combine to produce a cardiolipin and an ethanolamine. The L-1 phosphatidyl-glycerol can also interact with cardiolipin synthase resulting in a glycerol and a cardiolipin.

## References
PMID 8041620, PMID 9278503, PMID 16738553, PMID 10074094, PMID 6251087, PMID 6997313, PMID 1557036, PMID 2995358, PMID 2002065, PMID 9205837, PMID 3042771, PMID 7610040, PMID 3003065, PMID 8195097, PMID 9097040, PMID 2846511, PMID 8940025

Pathway: Cardiolipin Biosynthesis CL(16:1(9Z)/17:0/16:1(9Z)/17:0) (SMP0668793)